universe_cyanobacteria (cdanielmachado/carveme): Methionine Metabolism
Organism: an organism or community that the file does not name
39 reactions.
The model file names no subsystems; reactions are grouped by the subsystem or pathway that their identifiers have in BiGG, VMH, KEGG or MetaCyc, so a group may be only a fragment of its pathway.

reaction | equation | compartment | EC | gene rule | PMID
23DK5MPPISO: 2;3-diketo-5-methylthiopentyl-1-phosphate enolase | 2,3-diketo-5-methylthio-1-phosphopentane <=> 2-Hydroxy-3-keto-5-methylthiopentenyl-1-phosphate | cytosol | 3.1.3.77, 5.3.2.5 | - | -
2OH3K5MPPISO: 2-hydroxy-3-keto-5-methylthiopentenyl-1-phosphate phosphatase | H2O + 2-Hydroxy-3-keto-5-methylthiopentenyl-1-phosphate <=> 1,2-Dihydroxy-5-(methylthio)pent-1-en-3-one + Phosphate | cytosol | 3.1.3.77, 3.1.3.87 | - | -
ARD_1: Acireductone dioxygenase | 1,2-Dihydroxy-5-(methylthio)pent-1-en-3-one + O2 => 4-Methylthio-2-oxobutanoate + Formate + H+ | cytosol | 1.13.11.54 | - | -
ARAT: Methionine transaminase | 4-Methylthio-2-oxobutanoate + L-Glutamate <=> 2-Oxoglutarate + H+ + L-Methionine | cytosol | 2.6.1.5, 2.6.1.57 | - | -
METAT: Methionine adenosyltransferase | ATP + H2O + L-Methionine => S-Adenosyl-L-methionine + Phosphate + Diphosphate | cytosol | 2.5.1.6 | - | -
CYTOM: Cytosine 5 methyltransferase | S-Adenosyl-L-methionine + Cytosine <=> 5-Methylcytosine + S-Adenosyl-L-homocysteine + H+ | cytosol | 2.1.1.37 | - | -
AHCYSNS: S-adenosylhomocysteine nucleosidase | S-Adenosyl-L-homocysteine + H2O => Adenine + S-Ribosyl-L-homocysteine | cytosol | 3.2.2.9 | - | -
RHCCE: S-ribosylhomocysteine cleavage enzyme | S-Ribosyl-L-homocysteine => 4,5-dihydroxy-2,3-pentanedione + L-Homocysteine | cytosol | 4.4.1.21 | - | -
AI2K: Autoinducer-2 kinase | ATP + 4,5-dihydroxy-2,3-pentanedione => ADP + (4S)-4-hydroxy-5-phosphonooxypentane-2,3-dione + H+ | cytosol | - | - | -
PAI2I: Phospho-AI-2 isomerase | (4S)-4-hydroxy-5-phosphonooxypentane-2,3-dione => 3-hydroxy-5-phosphonooxypentane-2,4-dione | cytosol | - | - | -
PAI2T: 3-hydroxy-2,4-pentadione 5-phosphate thiolase | Coenzyme A + 3-hydroxy-5-phosphonooxypentane-2,4-dione => Acetyl-CoA + Dihydroxyacetone phosphate | cytosol | - | - | -
HSERTA: Homoserine O trans acetylase | Acetyl-CoA + L-Homoserine => O Acetyl L homoserine + Coenzyme A | cytosol | 2.3.1.31 | - | -
AHSERL: O acetylhomoserine  thiol  lyase | O Acetyl L homoserine + Methanethiol => Acetate + H+ + L-Methionine | cytosol | 2.5.1.49 | - | -
HCYSS2 | Acetate + H+ + L-Homocysteine + Sulfite + Oxidized thioredoxin => O Acetyl L homoserine + Reduced thioredoxin + Thiosulfate | cytosol | - | - | -
AHSERL2: O acetylhomoserine  thiol  lyase | O Acetyl L homoserine + Hydrogen sulfide => Acetate + H+ + L-Homocysteine | cytosol | 2.5.1.49 | - | -
METB1: Metb1 (rev) | O Acetyl L homoserine + L-Cysteine <=> Acetate + L-Cystathionine + H+ | cytosol | 2.5.1.48 | - | -
CYSTGL: Cystathionine g lyase | L-Cystathionine + H2O => 2-Oxobutanoate + L-Cysteine + Ammonium | cytosol | 4.4.1.1 | - | -
SHSL1: O-succinylhomoserine lyase (L-cysteine) | L-Cysteine + O-Succinyl-L-homoserine => L-Cystathionine + H+ + Succinate | cytosol | 2.5.1.48 | - | -
CYSTL: Cystathionine b-lyase | L-Cystathionine + H2O => L-Homocysteine + Ammonium + Pyruvate | cytosol | 4.4.1.8 | - | -
AHCi: Adenosylhomocysteinase | S-Adenosyl-L-homocysteine + H2O <=> Adenosine + L-Homocysteine | cytosol | 3.3.1.1 | - | -
CYSTS: Cystathionine beta synthase | L-Homocysteine + L-Serine => L-Cystathionine + H2O | cytosol | 4.2.1.22 | - | -
HCYSMT: Homocysteine S-methyltransferase | S-Adenosyl-L-methionine + L-Homocysteine => S-Adenosyl-L-homocysteine + H+ + L-Methionine | cytosol | 2.1.1, 2.1.1.10 | - | -
METGL: Methionine g lyase | H2O + L-Methionine => 2-Oxobutanoate + Methanethiol + Ammonium | cytosol | 4.4.1.11 | - | -
METOX1s: Methionine oxidation (spontaneous) | Hydrogen peroxide + L-Methionine => H2O + L-Methionine Sulfoxide | cytosol | - | - | -
METSOXR1: L-methionine-S-oxide reductase | L-Methionine Sulfoxide + Reduced thioredoxin => H2O + L-Methionine + Oxidized thioredoxin | cytosol | 1.8.4.13, 1.8.4.14 | - | -
METOX2s: Methionine oxidation 2 (spontaneous) | Hydrogen peroxide + L-Methionine => H2O + L-methionine-R-sulfoxide | cytosol | - | - | -
METSOXR2: L-methionine-R-sulfoxide reductase | L-methionine-R-sulfoxide + Reduced thioredoxin => H2O + L-Methionine + Oxidized thioredoxin | cytosol | 1.8.4.14 | - | -
MS_1 | L-Homocysteine + 5 Methyltetrahydropteroyltri L glutamate C25H36N8O12 <=> Tetrahydropteroyltri L glutamate C24H34N8O12 + L-Methionine | cytosol | - | - | -
HCYSMT2: Homocysteine Methyltransferase | L-Homocysteine + S-Methyl-L-methionine => H+ + 2 L-Methionine | cytosol | 2.1.1.10 | - | -
METS: Methionine synthase | 5-Methyltetrahydrofolate + L-Homocysteine => H+ + L-Methionine + 5,6,7,8-Tetrahydrofolate | cytosol | 2.1.1.13 | - | -
MHPGLUT: 5 methyltetrahydropteroyltriglutamate homocysteine S methyltransferase | L-Homocysteine + 5 Methyltetrahydropteroyltri L glutamate C25H36N8O12 => Tetrahydropteroyltri L glutamate C24H34N8O12 + L-Methionine | cytosol | 2.1.1.14 | - | -
SHSL2: O succinylhomoserine lyase  H2S | Hydrogen sulfide + O-Succinyl-L-homoserine <=> L-Homocysteine + Succinate + H+ | cytosol | 2.5.1.-, 2.5.1.48 | - | -
SHSL2r: O-succinylhomoserine lyase (H2S) | Hydrogen sulfide + O-Succinyl-L-homoserine <=> H+ + L-Homocysteine + Succinate | cytosol | 2.5.1.-, 2.5.1.48 | - | -
DHPTDCs: 4,5-dihydroxy-2,3-pentanedione cyclization (spontaneous) | 4,5-dihydroxy-2,3-pentanedione => H2O + 4-hydroxy-5-methyl-3(2H)-furanone | cytosol | - | - | -
DHPTDCs2: 4,5-dihydroxy-2,3-pentanedione cyclization (spontaneous) | 4,5-dihydroxy-2,3-pentanedione => (2R,4S)-2-methyl-2,4-dihydroxydihydrofuran-3-one | cytosol | - | - | -
MTHTHFSs: (2R,4S)-2-methyl-2,3,3,4-tetrahydroxytetrahydrofuran synthesis (spontaneous) | H2O + (2R,4S)-2-methyl-2,4-dihydroxydihydrofuran-3-one => (2R,4S)-2-methyl-2,3,3,4-tetrahydroxytetrahydrofuran | cytosol | - | - | -
DKMD2K: 1 2 dihydroxy 3 keto 5 methylthiopentene dioxygenase  2 keto 4 methylthiobutyrate | 1 2 dihydroxy 3 keto 5 methylthiopentene + O2 => 2-keto-4-methylthiobutyrate + Formate | cytosol | - | - | -
HSST: Homoserine O-succinyltransferase | L-Homoserine + Succinyl-CoA => Coenzyme A + O-Succinyl-L-homoserine | cytosol | 2.3.1.46 | - | -
SHSL4r: O succinylhomoserine lyase  elimination   reversible | H2O + O-Succinyl-L-homoserine => 2-Oxobutanoate + H+ + Ammonium + Succinate | cytosol | 2.5.1.48, 4.2.99.9, 4.3.1 | - | -